Cardiolipin Biosynthesis CL(15:0/a-17:0/21:0/22:0) (SMP0300700, PW306343)

Organism: Mus musculus
Category: Metabolite Pathway / Metabolic
Propagated by homology from PW224372

Reactions among these elements:
1. Dihydroxyacetone phosphate + NADH => Glycerol 3-phosphate + NAD; catalysed by Glycerol-3-phosphate dehydrogenase [NAD(+)], cytoplasmic (Gpd1)
2. CDP-DG(15:0/15:0) + Glycerol 3-phosphate => PGP(15:0/15:0) + Cytidine monophosphate; catalysed by CDP-diacylglycerol--glycerol-3-phosphate 3-phosphatidyltransferase, mitochondrial

Proteins:
Glycerol-3-phosphate dehydrogenase [NAD(+)], cytoplasmic (Gpd1, P13707); Glycerol-3-phosphate dehydrogenase [NAD(+)], cytoplasmic (Gpd1, Q5DTS5); 1-Acyl-sn-glycerol-3-phosphate acyltransferase epsilon (Agpat5, Q9D1E8); 1-acyl-sn-glycerol-3-phosphate acyltransferase epsilon (Agpat5, Q8CGN6); Phosphatidate cytidylyltransferase 2 (Cds2, Q99L43); Phosphatidate cytidylyltransferase 2 (Cds2, Q6NSU1); CDP-diacylglycerol--glycerol-3-phosphate 3-phosphatidyltransferase, mitochondrial (Pgs1, Q8BHF7); CDP-diacylglycerol--glycerol-3-phosphate 3-phosphatidyltransferase, mitochondrial (Pgs1, Q8R4R7); Phosphatidylglycerophosphatase and protein-tyrosine phosphatase 1 (Ptpmt1, Q66GT5); Phosphatidylglycerophosphatase and protein-tyrosine phosphatase 1 (Ptpmt1, Q9D622); Glycerol-3-phosphate acyltransferase; Cardiolipin synthase

Genes in the diagram:
Gpam, Crls1

Metabolites:
CDP-DG(15:0/15:0); Coenzyme A; Cytidine monophosphate; Cytidine triphosphate; Dihydroxyacetone phosphate; Glycerol 3-phosphate; Hydrogen Ion; LysoPA(15:0/0:0); NAD; NADH; Oleoyl-CoA; PA(15:0/15:0); PG(16:0/16:0); PGP(15:0/15:0); Phosphate; Pyrophosphate; Tetradecanoyl-CoA ; Water

Summary:
Cardiolipin (CL) is an important component of the inner mitochondrial membrane where it constitutes about 20% of the total lipid composition. It is essential for the optimal function of numerous enzymes that are involved in mitochondrial energy metabolism (Wikipedia). Cardiolipin biosynthesis occurs mainly in the mitochondria, but there also exists an alternative synthesis route for CDP-diacylglycerol that takes place in the endoplasmic reticulum. This second route may supplement this pathway. All membrane-localized enzymes are coloured dark green in the image. First, dihydroxyacetone phosphate (or glycerone phosphate) from glycolysis is used by the cytosolic enzyme glycerol-3-phosphate dehydrogenase [NAD(+)] to synthesize sn-glycerol 3-phosphate. Second, the mitochondrial outer membrane enzyme glycerol-3-phosphate acyltransferase esterifies an acyl-group to the sn-1 position of sn-glycerol 3-phosphate to form 1-acyl-sn-glycerol 3-phosphate (lysophosphatidic acid or LPA). Third, the enzyme 1-acyl-sn-glycerol-3-phosphate acyltransferase converts LPA into phosphatidic acid (PA or 1,2-diacyl-sn-glycerol 3-phosphate) by esterifying an acyl-group to the sn-2 position of the glycerol backbone. PA is then transferred to the inner mitochondrial membrane to continue cardiolipin synthesis. Fourth, magnesium-dependent phosphatidate cytidylyltransferase catalyzes the conversion of PA into CDP-diacylglycerol. Fifth, CDP-diacylglycerol--glycerol-3-phosphate 3-phosphatidyltransferase synthesizes phosphatidylglycerophosphate (PGP). Sixth, phosphatidylglycerophosphatase and protein-tyrosine phosphatase dephosphorylates PGP to form phosphatidylglycerol (PG). Last, cardiolipin synthase catalyzes the synthesis of cardiolipin by transferring a phosphatidyl group from a second CDP-diacylglycerol to PG. It requires a divalent metal cation cofactor.

References:
PMID 3027100, PMID 3755721, PMID 3015943, PMID 1721057, PMID 16682971, PMID 16141072